# Vitamin B6 metabolism - Klebsiella sp. M5al
KEGG pathway klm00750
Organism: Klebsiella sp. M5al (Prokaryotes > Bacteria > Enterobacteria > Klebsiella)
Derived from the reference map by orthology, which does not show that the pathway is active here.
Only part of this genome's gene assignments is listed here.
Class: Metabolism > Metabolism of cofactors and vitamins

[Pyridoxal phosphate biosynthesis, erythrose-4P => pyridoxal-P (module M00124, complete in this genome)]
(1) D-Erythrose 4-phosphate <=> 4-Phospho-D-erythronate. D-Erythrose 4-phosphate + NAD+ + H2O <=> 4-Phospho-D-erythronate + NADH + H+ (R01825, EC 1.2.1.72). Catalysed by D-erythrose 4-phosphate dehydrogenase: BWI76_23985.
(2) 4-Phospho-D-erythronate <=> 2-Oxo-3-hydroxy-4-phosphobutanoate. 4-Phospho-D-erythronate + NAD+ <=> 2-Oxo-3-hydroxy-4-phosphobutanoate + NADH + H+ (R04210, EC 1.1.1.290). Catalysed by erythronate-4-phosphate dehydrogenase: BWI76_20390.
(3) 2-Oxo-3-hydroxy-4-phosphobutanoate <=> O-Phospho-4-hydroxy-L-threonine. O-Phospho-4-hydroxy-L-threonine + 2-Oxoglutarate <=> 2-Oxo-3-hydroxy-4-phosphobutanoate + L-Glutamate (R05085, EC 2.6.1.52). Catalysed by phosphoserine aminotransferase: BWI76_09755.
(4) O-Phospho-4-hydroxy-L-threonine => 2-Amino-3-oxo-4-phosphonooxybutyrate. O-Phospho-4-hydroxy-L-threonine + NAD+ <=> 2-Amino-3-oxo-4-phosphonooxybutyrate + NADH + H+ (R05681, EC 1.1.1.262). Catalysed by 4-hydroxythreonine-4-phosphate dehydrogenase: BWI76_04525.
(5) 2-Amino-3-oxo-4-phosphonooxybutyrate => 3-Amino-2-oxopropyl phosphate. 2-Amino-3-oxo-4-phosphonooxybutyrate <=> 3-Amino-2-oxopropyl phosphate + CO2 (R07406, EC 1.1.1.262). Catalysed by 4-hydroxythreonine-4-phosphate dehydrogenase: BWI76_04525.
(6) 3-Amino-2-oxopropyl phosphate => Pyridoxine phosphate. 3-Amino-2-oxopropyl phosphate + 1-Deoxy-D-xylulose 5-phosphate <=> Pyridoxine phosphate + Orthophosphate + 2 H2O (R05838, EC 2.6.99.2). Catalysed by pyridoxine 5-phosphate synthase: BWI76_21305.
(7) Pyridoxine phosphate => Pyridoxal phosphate. Pyridoxine phosphate + Oxygen <=> Hydrogen peroxide + Pyridoxal phosphate (R00278, EC 1.4.3.5). Catalysed by pyridoxamine 5'-phosphate oxidase: BWI76_16410.

[Further reactions]
* O-Phospho-4-hydroxy-L-threonine => 4-Hydroxy-L-threonine. O-Phospho-4-hydroxy-L-threonine + H2O <=> 4-Hydroxy-L-threonine + Orthophosphate (R05086, EC 4.2.3.1). Catalysed by threonine synthase: BWI76_04255.
* Pyridoxine <=> Pyridoxal. Pyridoxine + NADP+ <=> Pyridoxal + NADPH + H+ (R01708, EC 1.1.1.65). Catalysed by pyridoxine 4-dehydrogenase: BWI76_23465.
* Pyridoxal => Pyridoxal phosphate. ATP + Pyridoxal <=> ADP + Pyridoxal phosphate (R00174, EC 2.7.1.35). Catalysed by pyridoxine kinase: BWI76_16400, pdxK (BWI76_20665).
* Pyridoxine <=> Pyridoxal. Pyridoxine + Oxygen <=> Pyridoxal + Hydrogen peroxide (R01711, EC 1.4.3.5). Catalysed by pyridoxamine 5'-phosphate oxidase: BWI76_16410.
* Pyridoxine => Pyridoxine phosphate. ATP + Pyridoxine <=> ADP + Pyridoxine phosphate (R01909, EC 2.7.1.35). Catalysed by pyridoxine kinase: BWI76_16400, pdxK.
* Pyridoxamine phosphate => Pyridoxal phosphate. Pyridoxamine phosphate + H2O + Oxygen <=> Pyridoxal phosphate + Ammonia + Hydrogen peroxide (R00277, EC 1.4.3.5). Catalysed by pyridoxamine 5'-phosphate oxidase: BWI76_16410.
* Pyridoxamine <=> Pyridoxal. Pyridoxamine + H2O + Oxygen <=> Pyridoxal + Ammonia + Hydrogen peroxide (R01710, EC 1.4.3.5). Catalysed by pyridoxamine 5'-phosphate oxidase: BWI76_16410.
* Pyridoxamine => Pyridoxamine phosphate. ATP + Pyridoxamine <=> ADP + Pyridoxamine phosphate (R02493, EC 2.7.1.35). Catalysed by pyridoxine kinase: BWI76_16400, pdxK.

[Modules complete in this genome]
* Pyridoxal phosphate biosynthesis, erythrose-4P => pyridoxal-P (M00124)
